# Folate biosynthesis - Hydrogenophaga sp. BPS33
KEGG pathway hyn00790
Organism: Hydrogenophaga sp. BPS33 (Prokaryotes > Bacteria > Betaproteobacteria > Hydrogenophaga)
Derived from the reference map by orthology, which does not show that the pathway is active here.
Class: Metabolism > Metabolism of cofactors and vitamins

[Tetrahydrofolate biosynthesis, GTP => THF (module M00126, complete in this genome)]
Step 1: GTP => Formamidopyrimidine nucleoside triphosphate. GTP + H2O <=> Formamidopyrimidine nucleoside triphosphate (R00428, EC 3.5.4.16). Catalysed by GTP cyclohydrolase IA: F9K07_24965.
Step 2: Formamidopyrimidine nucleoside triphosphate => 2,5-Diaminopyrimidine nucleoside triphosphate. Formamidopyrimidine nucleoside triphosphate + H2O <=> 2,5-Diaminopyrimidine nucleoside triphosphate + Formate (R05046, EC 3.5.4.16). Catalysed by GTP cyclohydrolase IA: F9K07_24965.
Step 3: 2,5-Diaminopyrimidine nucleoside triphosphate <=> 2,5-Diamino-6-(5'-triphosphoryl-3',4'-trihydroxy-2'-oxopentyl)-amino-4-oxopyrimidine (R05048, EC 3.5.4.16). Catalysed by GTP cyclohydrolase IA: F9K07_24965.
Step 4: 2,5-Diamino-6-(5'-triphosphoryl-3',4'-trihydroxy-2'-oxopentyl)-amino-4-oxopyrimidine => 7,8-Dihydroneopterin 3'-triphosphate. 7,8-Dihydroneopterin 3'-triphosphate + H2O <=> 2,5-Diamino-6-(5'-triphosphoryl-3',4'-trihydroxy-2'-oxopentyl)-amino-4-oxopyrimidine (R04639, EC 3.5.4.16). Catalysed by GTP cyclohydrolase IA: F9K07_24965.
Step 5: 7,8-Dihydroneopterin 3'-triphosphate => Dihydroneopterin phosphate. 7,8-Dihydroneopterin 3'-triphosphate + H2O <=> Dihydroneopterin phosphate + Diphosphate (R04638, EC 3.6.1.67). Catalysed by dihydroneopterin triphosphate diphosphatase: nudB (F9K07_24990).
Step 6: Dihydroneopterin phosphate => 7,8-Dihydroneopterin. Reaction R04621. No gene is listed for this step.
Step 7: 7,8-Dihydroneopterin => 6-(Hydroxymethyl)-7,8-dihydropterin. 7,8-Dihydroneopterin <=> Glycolaldehyde + 6-(Hydroxymethyl)-7,8-dihydropterin (R03504, EC 4.1.2.25). Catalysed by 7,8-dihydroneopterin aldolase/epimerase/oxygenase: F9K07_04645, F9K07_04650.
Step 8: 6-(Hydroxymethyl)-7,8-dihydropterin => 6-Hydroxymethyl-7,8-dihydropterin diphosphate. ATP + 6-(Hydroxymethyl)-7,8-dihydropterin <=> AMP + 6-Hydroxymethyl-7,8-dihydropterin diphosphate (R03503, EC 2.7.6.3). Catalysed by 2-amino-4-hydroxy-6-hydroxymethyldihydropteridine diphosphokinase: folK (F9K07_10175).
Step 9: From the product of step 7: 6-(Hydroxymethyl)-7,8-dihydropterin => Dihydropteroate. 6-(Hydroxymethyl)-7,8-dihydropterin + 4-Aminobenzoate <=> Dihydropteroate + H2O (R03066, EC 2.5.1.15). Catalysed by dihydropteroate synthase: folP (F9K07_16450).
Step 10: From the product of step 8: 6-Hydroxymethyl-7,8-dihydropterin diphosphate => Dihydropteroate. 6-Hydroxymethyl-7,8-dihydropterin diphosphate + 4-Aminobenzoate <=> Diphosphate + Dihydropteroate (R03067, EC 2.5.1.15). Catalysed by dihydropteroate synthase: folP.
Step 11: Dihydropteroate => Dihydrofolate. ATP + Dihydropteroate + L-Glutamate <=> ADP + Orthophosphate + Dihydrofolate (R02237, EC 6.3.2.12, 6.3.2.17). Catalysed by dihydrofolate synthase / folylpolyglutamate synthase: folC (F9K07_22380).
Step 12: Dihydrofolate <=> Tetrahydrofolate. Tetrahydrofolate + NAD+ <=> Dihydrofolate + NADH + H+ (R00936, EC 1.5.1.3). Catalysed by dihydrofolate reductase: F9K07_19725. Alternatively: Tetrahydrofolate + NADP+ <=> Dihydrofolate + NADPH + H+ (R00939, EC 1.5.1.3). Catalysed by dihydrofolate reductase: F9K07_19725.

[PreQ1 biosynthesis, GTP => 7-Aminomethyl-7-deazaguanine (module M00988, complete in this genome)]
Step 1: GTP => Formamidopyrimidine nucleoside triphosphate. Reaction R00428 (F9K07_24965), as in step 1 of module M00126.
Step 2: Formamidopyrimidine nucleoside triphosphate => 2,5-Diaminopyrimidine nucleoside triphosphate. Reaction R05046 (F9K07_24965), as in step 2 of module M00126.
Step 3: 2,5-Diaminopyrimidine nucleoside triphosphate => 2,5-Diamino-6-(5'-triphosphoryl-3',4'-trihydroxy-2'-oxopentyl)-amino-4-oxopyrimidine. Reaction R05048 (F9K07_24965), as in step 3 of module M00126.
Step 4: 2,5-Diamino-6-(5'-triphosphoryl-3',4'-trihydroxy-2'-oxopentyl)-amino-4-oxopyrimidine => 7,8-Dihydroneopterin 3'-triphosphate. Reaction R04639 (F9K07_24965), as in step 4 of module M00126.
Step 5: 7,8-Dihydroneopterin 3'-triphosphate => 6-Carboxy-5,6,7,8-tetrahydropterin. 7,8-Dihydroneopterin 3'-triphosphate + H2O <=> 6-Carboxy-5,6,7,8-tetrahydropterin + Acetaldehyde + Triphosphate (R09959, EC 4.1.2.50). Catalysed by 6-pyruvoyltetrahydropterin/6-carboxytetrahydropterin synthase: F9K07_19735.
Step 6: 6-Carboxy-5,6,7,8-tetrahydropterin => 7-Carboxy-7-carbaguanine. 6-Carboxy-5,6,7,8-tetrahydropterin <=> 7-Carboxy-7-carbaguanine + Ammonia (R10002, EC 4.3.99.3). Catalysed by 7-carboxy-7-deazaguanine synthase: queE (F9K07_19730).
Step 7: 7-Carboxy-7-carbaguanine => 7-Cyano-7-carbaguanine. 2 ATP + Ammonia + 7-Carboxy-7-carbaguanine <=> 2 AMP + 2 Diphosphate + 7-Cyano-7-carbaguanine (R09978, EC 6.3.4.20). Catalysed by 7-cyano-7-deazaguanine synthase: queC (F9K07_25785).
Step 8: 7-Cyano-7-carbaguanine => 7-Aminomethyl-7-carbaguanine. 7-Aminomethyl-7-carbaguanine + 2 NADP+ <=> 7-Cyano-7-carbaguanine + 2 NADPH + 2 H+ (R07605, EC 1.7.1.13). Catalysed by 7-cyano-7-deazaguanine reductase: queF (F9K07_23475).

[Molybdenum cofactor biosynthesis, GTP => molybdenum cofactor (module M00880, complete in this genome)]
Step 1: GTP => (8S)-3',8-Cyclo-7,8-dihydroguanosine 5'-triphosphate. GTP + S-Adenosyl-L-methionine + Reduced acceptor <=> (8S)-3',8-Cyclo-7,8-dihydroguanosine 5'-triphosphate + 5'-Deoxyadenosine + L-Methionine + Acceptor (R09394, EC 4.1.99.22). Catalysed by GTP 3',8-cyclase: moaA (F9K07_16235).
Step 2: (8S)-3',8-Cyclo-7,8-dihydroguanosine 5'-triphosphate => Precursor Z. (8S)-3',8-Cyclo-7,8-dihydroguanosine 5'-triphosphate + H2O <=> Precursor Z + Diphosphate (R11372, EC 4.6.1.17). Catalysed by cyclic pyranopterin monophosphate synthase: moaC (F9K07_28900).
Step 3: Precursor Z => Molybdopterin. Precursor Z + 2 Thiocarboxy-[sulfur-carrier protein] <=> Molybdopterin + 2 Sulfur-carrier protein (R09395, EC 2.8.1.12). Catalysed by molybdopterin synthase catalytic subunit: F9K07_18080.
Step 4: Molybdopterin => Adenylated molybdopterin. ATP + Molybdopterin <=> Diphosphate + Adenylated molybdopterin (R09726, EC 2.7.7.75). Catalysed by molybdopterin adenylyltransferase: F9K07_11140.
Step 5: Adenylated molybdopterin => Molybdoenzyme molybdenum cofactor. Adenylated molybdopterin + Molybdate <=> Molybdoenzyme molybdenum cofactor + AMP + H2O (R09735, EC 2.10.1.1). Catalysed by molybdopterin molybdotransferase: F9K07_06520, F9K07_06525, F9K07_16240, F9K07_18090.

[Further reactions]
GTP => 2,5-Diamino-6-(5-phospho-D-ribosylamino)pyrimidin-4(3H)-one. GTP + 4 H2O <=> Formate + 2,5-Diamino-6-(5-phospho-D-ribosylamino)pyrimidin-4(3H)-one + 2 Orthophosphate (R00425, EC 3.5.4.25). Catalysed by 3,4-dihydroxy 2-butanone 4-phosphate synthase / GTP cyclohydrolase II: ribB (F9K07_19000).
7,8-Dihydroneopterin 3'-triphosphate => 6-Pyruvoyltetrahydropterin. 7,8-Dihydroneopterin 3'-triphosphate <=> 6-Pyruvoyltetrahydropterin + Triphosphate (R04286, EC 4.2.3.12). Catalysed by 6-pyruvoyltetrahydropterin/6-carboxytetrahydropterin synthase: F9K07_19735.
7,8-Dihydroneopterin => 7,8-Dihydroxanthopterin. 7,8-Dihydroneopterin + Oxygen <=> 7,8-Dihydroxanthopterin + Formate + Glycolaldehyde (R11037, EC 1.13.11.81). Catalysed by 7,8-dihydroneopterin aldolase/epimerase/oxygenase: F9K07_04645, F9K07_04650.
7,8-Dihydroneopterin <=> 7,8-Dihydromonapterin (R11073, EC 5.1.99.8). Catalysed by 7,8-dihydroneopterin aldolase/epimerase/oxygenase: F9K07_04645, F9K07_04650.
Dihydrofolate <=> Folate. Dihydrofolate + NAD+ <=> Folate + NADH + H+ (R02235, EC 1.5.1.3). Catalysed by dihydrofolate reductase: F9K07_19725.
Folate => Tetrahydrofolate. Tetrahydrofolate + 2 NAD+ <=> Folate + 2 NADH + 2 H+ (R00937, EC 1.5.1.3). Catalysed by dihydrofolate reductase: F9K07_19725.
Tetrahydrofolate <=> THF-L-glutamate. ATP + Tetrahydrofolate + L-Glutamate <=> ADP + Orthophosphate + THF-L-glutamate (R00942, EC 6.3.2.17). Catalysed by dihydrofolate synthase / folylpolyglutamate synthase: folC.
Folate => Tetrahydrofolate. Tetrahydrofolate + 2 NADP+ <=> Folate + 2 NADPH + 2 H+ (R00940, EC 1.5.1.3). Catalysed by dihydrofolate reductase: F9K07_19725.
Dihydrofolate <=> Folate. Dihydrofolate + NADP+ <=> Folate + NADPH + H+ (R02236, EC 1.5.1.3). Catalysed by dihydrofolate reductase: F9K07_19725.
Tetrahydrobiopterin => 4a-Hydroxytetrahydrobiopterin. L-Phenylalanine + Tetrahydrobiopterin + Oxygen <=> L-Tyrosine + 4a-Hydroxytetrahydrobiopterin (R07211, EC 1.14.16.1). Catalysed by phenylalanine-4-hydroxylase: F9K07_03780.
4a-Hydroxytetrahydrobiopterin => Dihydrobiopterin. 4a-Hydroxytetrahydrobiopterin <=> Dihydrobiopterin + H2O (R04734, EC 4.2.1.96). Catalysed by 4a-hydroxytetrahydrobiopterin dehydratase: F9K07_21505.
7,8-Dihydrobiopterin => Tetrahydrobiopterin. Tetrahydrobiopterin + NADP+ <=> 7,8-Dihydrobiopterin + NADPH + H+ (R11765, EC 1.5.1.3). Catalysed by dihydrofolate reductase: F9K07_19725.
Molybdoenzyme molybdenum cofactor => Guanylyl molybdenum cofactor. Molybdoenzyme molybdenum cofactor + GTP <=> Guanylyl molybdenum cofactor + Diphosphate (R11581, EC 2.7.7.77). Catalysed by molybdenum cofactor guanylyltransferase: mobA (F9K07_06505).
Chorismate => 4-Amino-4-deoxychorismate. Chorismate + L-Glutamine <=> 4-Amino-4-deoxychorismate + L-Glutamate (R01716, EC 2.6.1.85). Catalysed by para-aminobenzoate synthetase / 4-amino-4-deoxychorismate lyase: F9K07_24850.
4-Amino-4-deoxychorismate => 4-Aminobenzoate. 4-Amino-4-deoxychorismate <=> 4-Aminobenzoate + Pyruvate (R05553, EC 4.1.3.38). Catalysed by para-aminobenzoate synthetase / 4-amino-4-deoxychorismate lyase: F9K07_24850.
THF-polyglutamate <=> THF-polyglutamate. ATP + THF-polyglutamate(n) + L-Glutamate <=> ADP + Orthophosphate + THF-polyglutamate(n+1) (R04241, EC 6.3.2.17). Catalysed by dihydrofolate synthase / folylpolyglutamate synthase: folC.

[Modules complete in this genome]
Tetrahydrofolate biosynthesis, GTP => THF (M00126)
Molybdenum cofactor biosynthesis, GTP => molybdenum cofactor (M00880)
PreQ1 biosynthesis, GTP => 7-Aminomethyl-7-deazaguanine (M00988)
